# Tryptophan metabolism - Luteolibacter sp. Populi
KEGG pathway lup00380
Organism: Luteolibacter sp. Populi (Prokaryotes > Bacteria > Verrucomicrobiota > Luteolibacter)
Derived from the reference map by orthology, which does not show that the pathway is active here.
Only part of this genome's gene assignments is listed here.
Class: Metabolism > Amino acid metabolism

Reactions
  3-Hydroxyanthranilate => Cinnavalininate. 2 3-Hydroxyanthranilate + 4 Oxygen <=> Cinnavalininate + 2 Superoxide + 2 Hydrogen peroxide + 2 H+ (R02670, EC 1.11.1.6). Catalysed by catalase: ABWK72_15765.
  2-Oxoadipate => Glutaryl-CoA. 2-Oxoadipate + CoA + NAD+ <=> Glutaryl-CoA + CO2 + NADH + H+ (R01933, EC 1.2.1.-). Catalysed by dihydrolipoyl dehydrogenase: lpdA (ABWK72_15955); 2-oxoglutarate dehydrogenase E2 component (dihydrolipoamide succinyltransferase): sucB (ABWK72_05875).
  Crotonoyl-CoA => (S)-3-Hydroxybutanoyl-CoA. (S)-3-Hydroxybutanoyl-CoA <=> Crotonoyl-CoA + H2O (R03026, EC 4.2.1.17). Catalysed by 3-hydroxyacyl-CoA dehydrogenase / enoyl-CoA hydratase / 3-hydroxybutyryl-CoA epimerase: ABWK72_03770.
  (S)-3-Hydroxybutanoyl-CoA => Acetoacetyl-CoA. (S)-3-Hydroxybutanoyl-CoA + NAD+ <=> Acetoacetyl-CoA + NADH + H+ (R01975, EC 1.1.1.35). Catalysed by 3-hydroxyacyl-CoA dehydrogenase / enoyl-CoA hydratase / 3-hydroxybutyryl-CoA epimerase: ABWK72_03770.
